A KEGG organism pathway
Organism: Bifidobacterium catenulatum subsp. puerorum PV20-2 (Prokaryotes > Bacteria > Actinomycetota > Bifidobacterium)
Projected from a reference pathway through KEGG orthologs, so not all of it need apply to this organism.
Only part of this genome's gene assignments is listed here.

[Reaction sequence 1 (genes listed for only part of it)]
Step 1: Ammonia => L-Glutamine. ATP + L-Glutamate + Ammonia <=> ADP + Orthophosphate + L-Glutamine (R00253, EC 6.3.1.2). Catalysed by glutamine synthetase: AH68_06400, AH68_07535.
Step 2: L-Glutamine => Carbamoyl phosphate. 2 ATP + L-Glutamine + HCO3- + H2O <=> 2 ADP + Orthophosphate + L-Glutamate + Carbamoyl phosphate (R00575, EC 6.3.5.5). Catalysed by carbamoyl-phosphate synthase large subunit: carB (AH68_03110); carbamoyl-phosphate synthase small subunit: AH68_03105.
Step 3: Carbamoyl phosphate => L-Citrulline. Reaction R01398.
Step 4: L-Citrulline => N-(L-Arginino)succinate. ATP + L-Citrulline + L-Aspartate <=> AMP + Diphosphate + N-(L-Arginino)succinate (R01954, EC 6.3.4.5). Catalysed by argininosuccinate synthase: AH68_06320.
Step 5: N-(L-Arginino)succinate => L-Arginine. N-(L-Arginino)succinate <=> Fumarate + L-Arginine (R01086, EC 4.3.2.1). Catalysed by argininosuccinate lyase: AH68_06315.
Step 6: L-Arginine => CO2 + Ammonia. Reaction R13308.

[Further reactions]
- N-Acetyl-L-glutamate => N-Acetyl-L-glutamate 5-phosphate. ATP + N-Acetyl-L-glutamate <=> ADP + N-Acetyl-L-glutamate 5-phosphate (R02649, EC 2.7.2.8). Catalysed by acetylglutamate kinase: AH68_06340.
- L-Glutamate <=> Ammonia. L-Glutamate + NADP+ + H2O <=> 2-Oxoglutarate + Ammonia + NADPH + H+ (R00248, EC 1.4.1.4). Catalysed by glutamate dehydrogenase (NADP+): AH68_00050.
- L-Glutamine => Ammonia. L-Glutamine + H2O <=> L-Glutamate + Ammonia (R00256, EC 6.3.5.5). Catalysed by carbamoyl-phosphate synthase large subunit: carB; carbamoyl-phosphate synthase small subunit: AH68_03105.
- Urea => Ammonia + HCO3-. Urea + 2 H2O <=> HCO3- + 2 Ammonia (R13420, EC 3.5.1.5). Catalysed by urease subunit alpha: ureC (AH68_03560).
- 2-Oxoglutarate => L-Glutamate. L-Alanine + 2-Oxoglutarate <=> Pyruvate + L-Glutamate (R00258, EC 2.6.1.2). Catalysed by alanine-synthesizing transaminase: AH68_05665, AH68_06470.
- 2-Oxoglutarate => L-Glutamate. L-Aspartate + 2-Oxoglutarate <=> Oxaloacetate + L-Glutamate (R00355, EC 2.6.1.1). Catalysed by aspartate aminotransferase: AH68_01410; aspartate aminotransferase: AH68_01130.

This pathway is Arginine biosynthesis - Bifidobacterium catenulatum subsp. puerorum PV20-2.
KEGG pathway bka00220
Class: Metabolism > Amino acid metabolism

[Modules complete in this genome]
- Ornithine biosynthesis, glutamate => ornithine (M00028)
